One subsystem of EMBL GEMs Helicobacter bilis AAQJH, a genome-scale metabolic model of Helicobacter bilis AAQJH: 5 reactions and 7 genes.
The model file names no subsystems; reactions are grouped by the subsystem or pathway that their identifiers have in BiGG, VMH, KEGG or MetaCyc, so a group may be only a fragment of its pathway.

reaction | equation | compartment | EC | gene rule | PMID
Citrate synthase | Acetyl-CoA + H2O + Oxaloacetate -> Citrate + CoA + H+ | cytosol | 2.3.3.3 | WP_077388477.1 | -
Aconitase | Citrate <-> Isocitrate | cytosol | 4.2.1.3 | WP_077389992.1 | -
Isocitrate dehydrogenase (NADP) | Isocitrate + NADP+ <-> 2-Oxoglutarate + CO2 + NADPH | cytosol | 1.1.1.42 | WP_077388083.1 | -
Fumarase | Fumarate + H2O <-> L-Malate | cytosol | 4.2.1.2 | M1L96_RS04100 and M1L96_RS04085 | -
Succinyl-CoA synthetase (ADP-forming) | ATP + CoA + Succinate <-> ADP + Phosphate + Succinyl-CoA | cytosol | 6.2.1.5 | sucD and WP_005218453.1 | -

Subsystem: Citric Acid Cycle